One subsystem of 2702.165 (emmamglass/bacterialvaginosis_interactions), a genome-scale metabolic model of Gardnerella vaginalis: 12 reactions and 9 genes.
The model file names no subsystems; reactions are grouped by the subsystem or pathway that their identifiers have in BiGG, VMH, KEGG or MetaCyc, so a group may be only a fragment of its pathway.
Identifiers like gdj:Gdia_1396 are KEGG genes, often of other species, which seem to stand in for this genome's matching genes.

1. chitobiose N-acetylglucosaminohydrolase, EC 3.2.1.52
   Chitobiose + H2O <-> 2 N-Acetyl-beta-D-glucosamine  (cytosol)
   Genes: gdj:Gdia_1396

2. UDP-N-acetylmuramate:NADP+ oxidoreductase, EC 1.1.1.158, 1.3.1.98
   NADP + UDP-MurNAc <-> NADPH + H+ + UDP-N-acetylglucosamine enolpyruvate  (cytosol)
   Genes: gvh:HMPREF9231_0227

3. UDP-N-acetylmuramate:NADP+ oxidoreductase, EC 1.1.1.158, 1.3.1.98
   UDP-MurNAc + NAD <-> NADH + H+ + UDP-N-acetylglucosamine enolpyruvate  (cytosol)
   Genes: gvh:HMPREF9231_0227

4. Phosphoglucosamine Mutase, EC 5.4.2.10
   D-Glucosamine phosphate <-> D-Glucosamine1-phosphate  (cytosol)
   Genes: gvg:HMPREF0421_20430

5. Glucosamine-1-Phosphate N-Acetyltransferase, EC 2.3.1.157
   Acetyl-CoA + D-Glucosamine1-phosphate -> CoA + H+ + N-Acetyl-D-glucosamine1-phosphate  (cytosol)
   Genes: gvh:HMPREF9231_0599

6. Udp-N-Acetylglucosamine Diphosphorylase, EC 2.7.7.23
   N-Acetyl-D-glucosamine1-phosphate + UTP <-> UDP-N-acetylglucosamine + PPi  (cytosol)
   Genes: gvh:HMPREF9231_0599

7. Phosphoenolpyruvate:Udp-N-Acetyl-D-Glucosamine 1-Carboxyvinyl-Transferase, EC 2.5.1.7
   UDP-N-acetylglucosamine + Phosphoenolpyruvate -> UDP-N-acetylglucosamine enolpyruvate + Phosphate  (cytosol)
   Genes: gvh:HMPREF9231_1225

8. UDP-N-acetyl-D-glucosamine 2-epimerase, EC 5.1.3.14
   UDP-N-acetylglucosamine <-> UDP-N-acetyl-D-mannosamine  (cytosol)

9. D-Glucosamine-6-Phosphate Aminohydrolase (Ketol Isomerizing), EC 3.5.99.6
   H2O + D-Glucosamine phosphate <-> NH3 + 6-O-phosphonato-beta-D-fructofuranose  (cytosol)
   Genes: gvh:HMPREF9231_0060

10. N-Acetyl-D-glucosamine 6-phosphate 2-epimerase, EC 5.1.3.9
   N-Acetyl-D-glucosamine 6-phosphate <-> N-Acetylmannosamine 6-phosphate  (cytosol)
   Genes: gvg:HMPREF0421_20175

11. Glucosamine-Phosphate N-Acetyltransferase, EC 2.3.1.4
   Acetyl-CoA + D-Glucosamine phosphate -> CoA + H+ + N-Acetyl-D-glucosamine 6-phosphate  (cytosol)
   Genes: taa:NMY3_00921

12. N-Acetyl-D-glucosamine-6-phosphate amidohydrolase, EC 3.5.1.25
   H2O + N-Acetyl-D-glucosamine 6-phosphate <-> Acetate + D-Glucosamine phosphate  (cytosol)
   Genes: gvh:HMPREF9231_0061

Subsystem: Amino sugar and nucleotide sugar metabolism